Primary bile acid biosynthesis in [Firmicutes] bacterium CAG:313 (metagenomic species pangenome msp_0821)
Subsystem of Gut microbiome atlas model msp_0821, a genome-scale metabolic model of [Firmicutes] bacterium CAG:313 (metagenomic species pangenome msp_0821). It holds 4 reactions.
The model file names no subsystems; reactions are grouped by the subsystem or pathway that their identifiers have in BiGG, VMH, KEGG or MetaCyc, so a group may be only a fragment of its pathway.

1. 3alpha,7alpha-Dihydroxy-5beta-cholestane:NAD+ oxidoreductase (rxn03292), EC 1.1.1.50, 1.1.1.53
   NADH + H+ + 7alpha-Hydroxy-5beta-cholestan-3-one → NAD + 5beta-Cholestane-3alpha,7alpha-diol  (cytosol)

2. 3alpha,7alpha-Dihydroxy-5beta-cholestane:NADP+ oxidoreductase (rxn03293), EC 1.1.1.50, 1.1.1.53
   NADPH + H+ + 7alpha-Hydroxy-5beta-cholestan-3-one → NADP + 5beta-Cholestane-3alpha,7alpha-diol  (cytosol)

3. 3alpha,7alpha,12alpha-Trihydroxy-5beta-cholestane:NAD+ (rxn03295), EC 1.1.1.50, 1.1.1.53
   NADH + H+ + 7alpha,12alpha-Dihydroxy-5beta-cholestan-3-one → NAD + 3alpha,7alpha,12alpha-Trihydroxycoprostane  (cytosol)

4. 3alpha,7alpha,12alpha-Trihydroxy-5beta-cholestane:NADP+ (rxn03296), EC 1.1.1.50, 1.1.1.53
   NADPH + H+ + 7alpha,12alpha-Dihydroxy-5beta-cholestan-3-one → NADP + 3alpha,7alpha,12alpha-Trihydroxycoprostane  (cytosol)